m9-EX_T4hcinnm_e:2.02-EX_fer_e:1.4505Context_Model (extrevaro/e-merlin): Sulfur metabolism
Organism: Pseudomonas putida KT2440
5 reactions and 8 genes.
The model file names no subsystems; reactions are grouped by the subsystem or pathway that their identifiers have in BiGG, VMH, KEGG or MetaCyc, so a group may be only a fragment of its pathway.

1. Adenosine 5'-phosphosulfate reductase;, EC 1.8.4.10
   Adenosine 5'-phosphosulfate + Reduced thioredoxin -> AMP C10H12N5O7P + 2 H+ + Sulfite + Oxidized thioredoxin  (cytosol)
   Genes: (PP_0510 and PP_2328) or (PP_2328 and PP_5069) or (PP_2328 and PP_5215)

2. Adenosine 5  phosphosulfate reductase
   Adenosine 5'-phosphosulfate + Glutaredoxin (reduced) -> AMP C10H12N5O7P + Glutaredoxin (oxidized) + 2 H+ + Sulfite  (cytosol)
   Genes: (PP_2328 and PP_2958) or (PP_2328 and PP_5054)

3. FMNH2 dependent monooxygenase  pentanesulfonate
   Reduced FMN + O2 + Pentanesulfonate -> FMN C17H19N4O9P + H2O + H+ + Pentanal + Sulfite  (cytosol)
   Genes: PP_0238

4. FMNH2 dependent dimethylsulfone monooxygenase
   Dimethyl sulfone + 2 Reduced FMN + 2 O2 -> Formaldehyde + 2 FMN C17H19N4O9P + 2 H2O + H+ + Methanesulfonate  (cytosol)
   Genes: PP_2765

5. FMNH2 dependent monooxygenase
   Reduced FMN + O2 + Taurine C2H7NO3S -> Aminoacetaldehyde + FMN C17H19N4O9P + H2O + H+ + Sulfite  (cytosol)
   Genes: PP_0238

Genes: PP_0510, PP_2328, PP_5069, PP_5215, PP_2958, PP_5054, PP_0238, PP_2765